2047.689 (emmamglass/PATHGENN): Steroid hormone biosynthesis
Organism: Rothia dentocariosa
8 reactions and 1 gene.
The model file names no subsystems; reactions are grouped by the subsystem or pathway that their identifiers have in BiGG, VMH, KEGG or MetaCyc, so a group may be only a fragment of its pathway.
Identifiers like bstl:BBJ41_27575 are KEGG genes, often of other species, which seem to stand in for this genome's matching genes.

- Cortodoxone + NADH + H+ ⇌ 17alpha,21-Dihydroxypregnenolone + NAD in the cytosol. 11-Deoxycortisol delta5-delat4-isomerase (EC 1.1.1.145, 5.3.3.1), encoded by bstl:BBJ41_27575.
- DHA + NAD ⇌ Androstenedione + NADH + H+ in the cytosol. 3Beta-Hydroxyandrost-5-En-17-One:Nad+ 3-Oxidoreductase/Delta5-Delta-4 Isomerase (EC 1.1.1.145, 5.3.3.1), encoded by bstl:BBJ41_27575.
- Testosterone + NADH + H+ ⇌ Androstenediol + NAD in the cytosol. Testosterone delta5-delat4-isomerase (EC 1.1.1.145, 5.3.3.1), encoded by bstl:BBJ41_27575.
- 4-Androsten-16alpha-ol-3,17-dione + NADH + H+ ⇌ 16alpha-Hydroxydehydroepiandrosterone + NAD in the cytosol. 16alpha-Hydroxyandrost-4-ene-3,17-dione delta5-delat4-isomerase (EC 1.1.1.145, 5.3.3.1), encoded by bstl:BBJ41_27575.
- Pregnenolone + NAD ⇌ Progesterone + NADH + H+ in the cytosol. Pregnenolone:NAD+ 3-oxidoreductase (EC 1.1.1.145, 5.3.3.1), encoded by bstl:BBJ41_27575.
- Cortisol + NADH + H+ ⇌ 11beta,17alpha,21-Trihydroxypregnenolone + NAD in the cytosol. Cortisol delta5-delat4-isomerase (EC 1.1.1.145, 5.3.3.1), encoded by bstl:BBJ41_27575.
- 21-Hydroxypregnenolone + NAD ⇌ DOC + NADH + H+ in the cytosol. 21-Hydroxypregnenolone:NAD+ 3-oxidoreductase (EC 1.1.1.145, 5.3.3.1), encoded by bstl:BBJ41_27575.
- 17alpha-Hydroxypregnenolone + NAD ⇌ 17alpha-Hydroxyprogesterone + NADH + H+ in the cytosol. 17alpha-Hydroxypregnenolone:NAD+ 3-oxidoreductase (EC 1.1.1.145, 5.3.3.1), encoded by bstl:BBJ41_27575.